A KEGG organism pathway
Organism: Pantoea sp. SO10 (Prokaryotes > Bacteria > Enterobacteria > Pantoea)
Genes are placed on KEGG's reference pathway by orthology. The organism may not use every step.

Genes:
- FCN45_11715: FliC/FljB family flagellin [K02406]
- FCN45_16250: lateral flagellin LafA [K02406]
- FCN45_02040: type 1 fimbrial protein [K07345]
- FCN45_02055: type 1 fimbrial protein [K07345]
- FCN45_12740: type 1 fimbrial protein [K07345]
- FCN45_22615: type 1 fimbrial protein [K07345]
- FCN45_22635: hypothetical protein [K07345]

The pathway described above: Shigellosis - Pantoea sp. SO10
KEGG pathway pans05131
Class: Human Diseases > Infectious disease: bacterial
